filtered-Reactions.tbl (DriesClose/Validation-PaRMMoSaHN): sitosterol degradation to androstenedione
Organism: an organism or community that the file does not name
22 reactions and 1 gene.

- CoA + 3-Oxoadipyl-CoA → Acetyl-CoA + Succinyl-CoA in the cytosol. Succinyl-CoA:acetyl-CoA C-acyltransferase (EC 2.3.1.9, 2.3.1.16), encoded by KDHFCO_04870. KEGG R00829; MetaNetX MNXR94967.
- Acetyl-CoA + Propionyl-CoA ⇌ CoA + 2-Methylacetoacetyl-CoA in the cytosol. acetyl-CoA:propanoyl-CoA 2-C-acetyltransferase (EC 2.3.1.9, 2.3.1.16), encoded by KDHFCO_04870. KEGG R00927; MetaNetX MNXR95195.
- Acetyl-CoA + Butyryl-CoA ⇌ CoA + 3-Oxohexanoyl-CoA in the cytosol. butanoyl-CoA:acetyl-CoA C-butanoyltransferase (EC 2.3.1.9, 2.3.1.16), encoded by KDHFCO_04870. KEGG R01177; MetaNetX MNXR95196.
- Acetyl-CoA + Octanoyl-CoA ⇌ CoA + 3-Oxodecanoyl-CoA in the cytosol. Octanoyl-CoA:acetyl-CoA C-acyltransferase (EC 2.3.1.9, 2.3.1.16), encoded by KDHFCO_04870. KEGG R03778; MetaNetX MNXR95198.
- Acetyl-CoA + Myristoyl-CoA ⇌ CoA + 3-Oxopalmitoyl-CoA in the cytosol. myristoyl-CoA:acetylCoA C-myristoyltransferase (EC 2.3.1.9, 2.3.1.16), encoded by KDHFCO_04870. KEGG R03991; MetaNetX MNXR95203.
- Acetyl-CoA + Decanoyl-CoA ⇌ CoA + 3-Oxododecanoyl-CoA in the cytosol. Decanoyl-CoA:acetyl-CoA C-acyltransferase (EC 2.3.1.9, 2.3.1.16), encoded by KDHFCO_04870. KEGG R04742; MetaNetX MNXR95200.
- Acetyl-CoA + Hexanoyl-CoA ⇌ CoA + 3-Oxooctanoyl-CoA in the cytosol. Hexanoyl-CoA:acetyl-CoA C-acyltransferase (EC 2.3.1.9, 2.3.1.16), encoded by KDHFCO_04870. KEGG R04747; MetaNetX MNXR109092.
- CoA + Benzoyl acetyl-CoA ⇌ H+ + Acetyl-CoA + Benzoyl-CoA in the cytosol. rxn03796 (EC 2.3.1.9, 2.3.1.16), encoded by KDHFCO_04870. KEGG R05506; MetaNetX MNXR109642.
- Acetyl-CoA + Acyl-CoA ⇌ CoA + 3-Oxoacyl-CoA in the cytosol. Acyl-CoA:acetyl-CoA C-acyltransferase (EC 2.3.1.9, 2.3.1.16), encoded by KDHFCO_04870. KEGG R00391; MetaNetX MNXR100928.
- Acetyl-CoA + Lauroyl-CoA ⇌ CoA + 3-Oxotetradecanoyl-CoA in the cytosol. Lauroyl-CoA:acetyl-CoA C-acyltransferase (EC 2.3.1.9, 2.3.1.16), encoded by KDHFCO_04870. KEGG R03858; MetaNetX MNXR95201.
- Acetyl-CoA + OPC6-CoA ⇌ CoA + 3-Oxo-OPC8-CoA in the cytosol. rxn07681 (EC 2.3.1.9, 2.3.1.16), encoded by KDHFCO_04870. KEGG R07891; MetaNetX MNXR111474.
- Acetyl-CoA + OPC4-CoA ⇌ CoA + 3-Oxo-OPC6-CoA in the cytosol. rxn07685 (EC 2.3.1.9, 2.3.1.16), encoded by KDHFCO_04870. KEGG R07895; MetaNetX MNXR111478.
- Acetyl-CoA + (+)-7-Isojasmonic acid CoA ⇌ CoA + 3-Oxo-OPC4-CoA in the cytosol. rxn07689 (EC 2.3.1.9, 2.3.1.16), encoded by KDHFCO_04870. KEGG R07899; MetaNetX MNXR111482.
- Acetyl-CoA + (4Z,7Z,10Z,13Z,16Z,19Z)-Docosahexaenoyl-CoA ⇌ CoA + (6Z,9Z,12Z,15Z,18Z,21Z)-3-Oxotetracosahexa-6,9,12,15,18,21-enoyl-CoA in the cytosol. rxn07727 (EC 2.3.1.9, 2.3.1.16), encoded by KDHFCO_04870. KEGG R07937; MetaNetX MNXR111520.
- Acetyl-CoA + (4Z,7Z,10Z,13Z,16Z)-Docosapentaenoyl-CoA ⇌ CoA + (6Z,9Z,12Z,15Z,18Z)-3-Oxotetracosapenta-6,9,12,15,18-enoyl-CoA in the cytosol. rxn07743 (EC 2.3.1.9, 2.3.1.16), encoded by KDHFCO_04870. KEGG R07953; MetaNetX MNXR111536.
- CoA + 7-Methyl-3-oxo-6-octenoyl-CoA ⇌ Acetyl-CoA + 5-Methylhex-4-enoyl-CoA in the cytosol. 7-methyl-3-oxo-6-octenoyl-CoA:acetyl-CoA C-acyltransferase (EC 2.3.1.9, 2.3.1.16), encoded by KDHFCO_04870. KEGG R08091; MetaNetX MNXR111670.
- CoA + 5-Methyl-3-oxo-4-hexenoyl-CoA ⇌ H+ + Acetyl-CoA + Dimethylacryloyl-CoA in the cytosol. 3-methylcrotonyl-CoA:acetyl-CoA C-acyltransferase (EC 2.3.1.9, 2.3.1.16), encoded by KDHFCO_04870. KEGG R08095; MetaNetX MNXR111674.
- CoA + 3-Oxostearoyl-CoA → H+ + Acetyl-CoA + Palmitoyl-CoA in the cytosol. 3-ketoacyl-CoA thiolase (EC 2.3.1.9, 2.3.1.16), encoded by KDHFCO_04870.
- Propionyl-CoA + Choloyl-CoA ⇌ CoA + 3alpha,7alpha,12alpha-Trihydroxy-5beta-24-oxocholestanoyl-CoA in the cytosol. 3alpha,7alpha,12alpha-trihydroxy-5beta-cholanoyl-CoA:propanoyl-CoA C-acyltransferase (EC 2.3.1.176, 2.3.1.154), encoded by KDHFCO_04870. KEGG R03719; MetaNetX MNXR108369.
- CoA + 3alpha,7alpha-Dihydroxy-5beta-24-oxocholestanoyl-CoA → Propionyl-CoA + Chenodeoxyglycocholoyl-CoA in the cytosol. acetyl-CoA C-acyltransferase, putative / 3-ketoacyl-CoA thiolase, putative (EC 2.3.1.9, 2.3.1.16), encoded by KDHFCO_04870.
- Propionyl-CoA + 4,8,12-Trimethyltridecanoyl-CoA ⇌ CoA + 3-Oxopristanoyl-CoA in the cytosol. 4,8,12-Trimethyltridecanoyl-CoA:propanoyl-CoA C2-4,8,12-trimethyltridecanoyltransferase (EC 2.3.1.176, 2.3.1.154), encoded by KDHFCO_04870. KEGG R05330; MetaNetX MNXR109488.
- Propionyl-CoA + Chenodeoxycholoyl-CoA ⇌ CoA + 3alpha,7alpha-Dihydroxy-5beta-24-oxocholestanoyl-CoA in the cytosol. Propanoyl-CoA:acetyl-CoA C-acyltransferase (EC 2.3.1.176, 2.3.1.154), encoded by KDHFCO_04870. KEGG R04811; MetaNetX MNXR109135.